Pyrimidine metabolism - Staphylococcus aureus subsp. aureus LGA251 (MRSA)
KEGG pathway suf00240
Organism: Staphylococcus aureus subsp. aureus LGA251 (MRSA) (Prokaryotes > Bacteria > Bacilli > Staphylococcus)
Projected from a reference pathway through KEGG orthologs, so not all of it need apply to this organism.
Class: Metabolism > Nucleotide metabolism

[Pyrimidine deoxyribonucleotide biosynthesis, UDP => dTTP (module M00938, complete in this genome)]
(1) UDP => dUDP. dUDP + Thioredoxin disulfide + H2O <=> Thioredoxin + UDP (R02018, EC 1.17.4.1). Catalysed by ribonucleoside-diphosphate reductase alpha chain: rir1 (SARLGA251_06640); ribonucleoside-diphosphate reductase beta chain: rir2 (SARLGA251_06650).
(2) dUDP <=> dUTP. ATP + dUDP <=> ADP + dUTP (R02331, EC 2.7.4.6). Catalysed by nucleoside-diphosphate kinase: ndk (SARLGA251_13810).
(3) dUTP => dUMP. dUTP + H2O <=> dUMP + Diphosphate (R02100, EC 3.6.1.23). Catalysed by dUTP diphosphatase: SARLGA251_08030.
(4) dUMP => dTMP. dUMP + 5,10-Methylenetetrahydrofolate <=> Dihydrofolate + dTMP (R02101, EC 2.1.1.45). Catalysed by thymidylate synthase: thyA (SARLGA251_13430).
(5) dTMP => dTDP. ATP + dTMP <=> ADP + dTDP (R02094, EC 2.7.4.9). Catalysed by dTMP kinase: tmk (SARLGA251_04160).
(6) dTDP <=> dTTP. ATP + dTDP <=> ADP + dTTP (R02093, EC 2.7.4.6). Catalysed by nucleoside-diphosphate kinase: ndk.

[Pyrimidine ribonucleotide biosynthesis, UMP => UDP/UTP,CDP/CTP (module M00052, complete in this genome)]
(1) UMP <=> UDP. ATP + UMP <=> ADP + UDP (R00158, EC 2.7.4.22). Catalysed by uridylate kinase: pyrH (SARLGA251_11690).
(2) UDP <=> UTP. ATP + UDP <=> ADP + UTP (R00156, EC 2.7.4.6). Catalysed by nucleoside-diphosphate kinase: ndk.
(3) UTP => CTP. ATP + UTP + Ammonia <=> ADP + Orthophosphate + CTP (R00571, EC 6.3.4.2). Catalysed by CTP synthase: pyrG (SARLGA251_19280). Alternatively: ATP + UTP + L-Glutamine + H2O <=> ADP + Orthophosphate + CTP + L-Glutamate (R00573, EC 6.3.4.2). Catalysed by CTP synthase: pyrG.
(4) CTP <=> CDP. ATP + CDP <=> ADP + CTP (R00570, EC 2.7.4.6). Catalysed by nucleoside-diphosphate kinase: ndk.

[Deoxyribonucleotide biosynthesis, ADP/GDP/CDP/UDP => dATP/dGTP/dCTP/dUTP (module M00053, complete in this genome)]
(1) ADP => dADP. dADP + Thioredoxin disulfide + H2O <=> Thioredoxin + ADP (R02017, EC 1.17.4.1). Catalysed by ribonucleoside-diphosphate reductase alpha chain: rir1; ribonucleoside-diphosphate reductase beta chain: rir2.
(2) dADP => dATP. ATP + dADP <=> ADP + dATP (R01137, EC 2.7.4.6). Catalysed by nucleoside-diphosphate kinase: ndk.
(3) New starting compound: GDP => dGDP. dGDP + Thioredoxin disulfide + H2O <=> GDP + Thioredoxin (R02019, EC 1.17.4.1). Catalysed by ribonucleoside-diphosphate reductase alpha chain: rir1; ribonucleoside-diphosphate reductase beta chain: rir2.
(4) dGDP => dGTP. ATP + dGDP <=> ADP + dGTP (R01857, EC 2.7.4.6). Catalysed by nucleoside-diphosphate kinase: ndk.
(5) New starting compound: CDP => dCDP. dCDP + Thioredoxin disulfide + H2O <=> Thioredoxin + CDP (R02024, EC 1.17.4.1). Catalysed by ribonucleoside-diphosphate reductase alpha chain: rir1; ribonucleoside-diphosphate reductase beta chain: rir2.
(6) dCDP <=> dCTP. ATP + dCDP <=> ADP + dCTP (R02326, EC 2.7.4.6). Catalysed by nucleoside-diphosphate kinase: ndk.
(7) New starting compound: UDP => dUDP. Reaction R02018 (rir1, rir2), as in step 1 of module M00938.
(8) dUDP <=> dUTP. Reaction R02331 (ndk), as in step 2 of module M00938.

[De novo pyrimidine biosynthesis, glutamine (+ PRPP) => UMP (module M00051, partly present)]
(1) L-Glutamine => Carbamoyl phosphate. 2 ATP + L-Glutamine + HCO3- + H2O <=> 2 ADP + Orthophosphate + L-Glutamate + Carbamoyl phosphate (R00575, EC 6.3.5.5). Catalysed by carbamoyl-phosphate synthase large subunit: pyrAB (SARLGA251_11140); carbamoyl-phosphate synthase small subunit: pyrAA (SARLGA251_11130).
(2) Carbamoyl phosphate => N-Carbamoyl-L-aspartate. Carbamoyl phosphate + L-Aspartate <=> Orthophosphate + N-Carbamoyl-L-aspartate (R01397, EC 2.1.3.2). Catalysed by aspartate carbamoyltransferase catalytic subunit: pyrB (SARLGA251_11110).
(3) N-Carbamoyl-L-aspartate <=> (S)-Dihydroorotate. (S)-Dihydroorotate + H2O <=> N-Carbamoyl-L-aspartate (R01993, EC 3.5.2.3). Catalysed by dihydroorotase: pyrC (SARLGA251_11120).
(4) (S)-Dihydroorotate <=> Orotate. (S)-Dihydroorotate + Fumarate <=> Orotate + Succinate (R01867, EC 1.3.98.1). Catalysed by dihydroorotate dehydrogenase (fumarate): SARLGA251_23630.
(5) Orotate + 5-Phospho-alpha-D-ribose 1-diphosphate <=> Orotidine 5'-phosphate. Orotidine 5'-phosphate + Diphosphate <=> Orotate + 5-Phospho-alpha-D-ribose 1-diphosphate (R01870, EC 2.4.2.10). Catalysed by orotate phosphoribosyltransferase: pyrE (SARLGA251_11160).
(6) Orotidine 5'-phosphate => UMP. Orotidine 5'-phosphate <=> UMP + CO2 (R00965, EC 4.1.1.23). Catalysed by orotidine-5'-phosphate decarboxylase: pyrF (SARLGA251_11150).

[Further reactions]
  Uracil => UMP. UMP + Diphosphate <=> Uracil + 5-Phospho-alpha-D-ribose 1-diphosphate (R00966, EC 2.4.2.9). Catalysed by uracil phosphoribosyltransferase: upp (SARLGA251_19130); pyrimidine operon attenuation protein / uracil phosphoribosyltransferase: pyrR (SARLGA251_11090).
  Uridine => UMP. ATP + Uridine <=> ADP + UMP (R00964, EC 2.7.1.48). Catalysed by uridine kinase: udk (SARLGA251_15140).
  Uracil <=> Pseudouridine 5'-phosphate. Uracil + D-Ribose 5-phosphate <=> Pseudouridine 5'-phosphate + H2O (R01055, EC 4.2.1.70). Catalysed by pseudouridylate synthase: SARLGA251_02740.
  Uridine => UMP. UTP + Uridine <=> UDP + UMP (R00967). Catalysed by uridine kinase: udk.
  Uridine => UMP. GTP + Uridine <=> GDP + UMP (R00968, EC 2.7.1.48). Catalysed by uridine kinase: udk.
  Uridine => UMP. ITP + Uridine <=> IDP + UMP (R00970). Catalysed by uridine kinase: udk.
  Uridine <=> Uracil. Uridine + Orthophosphate <=> Uracil + alpha-D-Ribose 1-phosphate (R01876, EC 2.4.2.2). Catalysed by pyrimidine-nucleoside phosphorylase: pyn (SARLGA251_19370).
  Uridine => UMP. dGTP + Uridine <=> dGDP + UMP (R01880). Catalysed by uridine kinase: udk.
  Uridine => UMP. dTTP + Uridine <=> dTDP + UMP (R02097). Catalysed by uridine kinase: udk.
  Uridine => UMP. dCTP + Uridine <=> dCDP + UMP (R02327). Catalysed by uridine kinase: udk.
  Uridine => UMP. dUTP + Uridine <=> dUDP + UMP (R02332). Catalysed by uridine kinase: udk.
  dUMP => dUDP. ATP + dUMP <=> ADP + dUDP (R02098, EC 2.7.4.9). Catalysed by dTMP kinase: tmk.
  Deoxyuridine => dUMP. ATP + Deoxyuridine <=> ADP + dUMP (R02099, EC 2.7.1.21). Catalysed by thymidine kinase: SARLGA251_19200.
  Deoxyuridine <=> Uracil. Deoxyuridine + Orthophosphate <=> Uracil + 2-Deoxy-D-ribose 1-phosphate (R02484, EC 2.4.2.2). Catalysed by pyrimidine-nucleoside phosphorylase: pyn.
  Thymidine => dTMP. ATP + Thymidine <=> ADP + dTMP (R01567, EC 2.7.1.21). Catalysed by thymidine kinase: SARLGA251_19200.
  Thymidine <=> Thymine + 2-Deoxy-D-ribose 1-phosphate. Thymidine + Orthophosphate <=> Thymine + 2-Deoxy-D-ribose 1-phosphate (R01570, EC 2.4.2.2). Catalysed by pyrimidine-nucleoside phosphorylase: pyn.
  UTP => dUTP. UTP + Formate <=> dUTP + CO2 + H2O (R11635, EC 1.1.98.6). Catalysed by ribonucleoside-triphosphate reductase (formate): nrdD (SARLGA251_23890).
  Cytosine <=> Cytidine. Cytidine + Orthophosphate <=> Cytosine + alpha-D-Ribose 1-phosphate (R02296, EC 2.4.2.2). Catalysed by pyrimidine-nucleoside phosphorylase: pyn.
  Cytidine => CMP. ATP + Cytidine <=> ADP + CMP (R00513, EC 2.7.1.48). Catalysed by uridine kinase: udk.
  Cytidine => CMP. UTP + Cytidine <=> UDP + CMP (R00516). Catalysed by uridine kinase: udk.
  CMP <=> CDP. ATP + CMP <=> ADP + CDP (R00512, EC 2.7.4.25). Catalysed by CMP/dCMP kinase: cmk (SARLGA251_13900).
  dCMP => dUMP. dCMP + H2O <=> dUMP + Ammonia (R01663, EC 3.5.4.12). Catalysed by dCMP deaminase: SARLGA251_14940.
  Deoxycytidine => dCMP. ATP + Deoxycytidine <=> ADP + dCMP (R01666, EC 2.7.1.74). Catalysed by deoxyadenosine/deoxycytidine kinase: SARLGA251_04920.
  dCMP <=> dCDP. ATP + dCMP <=> ADP + dCDP (R01665, EC 2.7.4.25). Catalysed by CMP/dCMP kinase: cmk.
  2'-Deoxy-5-hydroxymethylcytidine-5'-diphosphate => 2'-Deoxy-5-hydroxymethylcytidine-5'-triphosphate. 2'-Deoxy-5-hydroxymethylcytidine-5'-diphosphate + ATP <=> 2'-Deoxy-5-hydroxymethylcytidine-5'-triphosphate + ADP (R00139, EC 2.7.4.6). Catalysed by nucleoside-diphosphate kinase: ndk.
  Deoxycytidine => Deoxyuridine. Deoxycytidine + H2O <=> Deoxyuridine + Ammonia (R02485, EC 3.5.4.5). Catalysed by cytidine deaminase: cdd (SARLGA251_14740).
  Cytidine => CMP. GTP + Cytidine <=> GDP + CMP (R00517, EC 2.7.1.48). Catalysed by uridine kinase: udk.
  Cytidine => CMP. dATP + Cytidine <=> dADP + CMP (R01548). Catalysed by uridine kinase: udk.
  Cytidine => Uridine. Cytidine + H2O <=> Uridine + Ammonia (R01878, EC 3.5.4.5). Catalysed by cytidine deaminase: cdd.
  Cytidine => CMP. dGTP + Cytidine <=> dGDP + CMP (R02091). Catalysed by uridine kinase: udk.
  Cytidine => CMP. dCTP + Cytidine <=> dCDP + CMP (R02371). Catalysed by uridine kinase: udk.
  Cytidine => CMP. dUTP + Cytidine <=> dUDP + CMP (R02372). Catalysed by uridine kinase: udk.
  CTP => 3',5'-Cyclic CMP. CTP <=> 3',5'-Cyclic CMP + Diphosphate (R00574, EC 4.6.1.6). Catalysed by cytidylate cyclase: SARLGA251_00540.
  CTP => dCTP. CTP + Formate <=> dCTP + CO2 + H2O (R11636, EC 1.1.98.6). Catalysed by ribonucleoside-triphosphate reductase (formate): nrdD.
  2',3'-Cyclic UMP => 3'-UMP. 2',3'-Cyclic UMP + H2O <=> 3'-UMP (R03538, EC 3.1.4.16). Catalysed by 2',3'-cyclic-nucleotide 2'-phosphodiesterase / 3'-nucleotidase: SARLGA251_01190; 2',3'-cyclic-nucleotide 2'-phosphodiesterase: SARLGA251_11990.
  3'-UMP => Uridine. 3'-UMP + H2O <=> Uridine + Orthophosphate (R01877, EC 3.1.3.6). Catalysed by 2',3'-cyclic-nucleotide 2'-phosphodiesterase / 3'-nucleotidase: SARLGA251_01190.
  2',3'-Cyclic CMP => 3'-CMP. 2',3'-Cyclic CMP + H2O <=> 3'-CMP (R03929, EC 3.1.4.16). Catalysed by 2',3'-cyclic-nucleotide 2'-phosphodiesterase / 3'-nucleotidase: SARLGA251_01190; 2',3'-cyclic-nucleotide 2'-phosphodiesterase: SARLGA251_11990.
  3'-CMP => Cytidine. 3'-CMP + H2O <=> Cytidine + Orthophosphate (R02370, EC 3.1.3.6). Catalysed by 2',3'-cyclic-nucleotide 2'-phosphodiesterase / 3'-nucleotidase: SARLGA251_01190.

[Compounds on the reference map, across all species]
UDP; DNA; RNA; CMP; CTP; L-Glutamine; UTP; Urea; beta-Alanine; UMP; Uracil; CDP; 5-Phospho-alpha-D-ribose 1-diphosphate; Carbamoyl phosphate; Thymine; Thymidine; 3-Oxopropanoate; dCMP; Orotate; Uridine; (S)-Dihydroorotate; dTDP; dTMP; dUMP; Cytosine; Malonate; 5,6-Dihydrouracil; N-Carbamoyl-L-aspartate; dCTP; dTTP; dUTP; Cytidine; Deoxyuridine; 2-Deoxy-D-ribose 1-phosphate; dCDP; Barbiturate; Deoxycytidine; 3',5'-Cyclic CMP; 3-Hydroxypropanoate; Orotidine 5'-phosphate; Pseudouridine 5'-phosphate; (R)-3-Amino-2-methylpropanoate; dUDP; 3'-UMP; Carbamate; Pseudouridine; Methylmalonate; 2',3'-Cyclic CMP; 2',3'-Cyclic UMP; 5-Methylcytosine; 3-Ureidopropionate; 5-Hydroxymethyldeoxycytidylate; 5-Methylbarbiturate; 3'-CMP; P1,P4-Bis(5'-uridyl) tetraphosphate; 2'-Deoxy-5-hydroxymethylcytidine-5'-diphosphate; 2'-Deoxy-5-hydroxymethylcytidine-5'-triphosphate; 3-Oxo-3-ureidopropanoate; (Z)-3-Ureidoacrylate peracid; (Z)-3-Peroxyaminoacrylate; Aminoacrylate; Ureidoacrylate; 3-Oxo-3-ureidoisobutyrate; (R)-5,6-Dihydrothymine; (R)-3-Ureidoisobutyrate; 3',5'-Cyclic UMP

[Modules complete in this genome]
  Pyrimidine ribonucleotide biosynthesis, UMP => UDP/UTP,CDP/CTP (M00052)
  Deoxyribonucleotide biosynthesis, ADP/GDP/CDP/UDP => dATP/dGTP/dCTP/dUTP (M00053)
  Pyrimidine deoxyribonucleotide biosynthesis, UDP => dTTP (M00938)

[Related pathways]
  Pentose phosphate pathway; Arginine biosynthesis; Alanine, aspartate and glutamate metabolism; Valine, leucine and isoleucine degradation; beta-Alanine metabolism
